# Phospholipid Biosynthesis CL(12:0/12:0/20:1(13Z)/28:1(11Z)) (PW757611)

Organism: Escherichia coli
Category: Metabolic

## Description
Phospholipids are membrane components in E. coli. The major phospholipids of E. coli are phosphatidylethanolamine, phosphatidylglycerol and cardiolipin. All phospholipids contain sn-glycerol-3-phosphate esterified with fatty acids at the sn-1 and sn-2 positions. The reaction starts from a glycerone phosphate (dihydroxyacetone phosphate) produced in glycolysis. The glycerone phosphate is transformed to a sn-glycerol 3-phosphate (glycerol 3 phosphate) by NADPH driven glycerol-3-phosphate dehydrogenase. Sn-glycerol 3-phosphate is transformed to a 1-acyl-sn-glycerol 3-phosphate(1-oleyl-2-lyso-phosphatidate , 1-palmitoylglycerol 3-phosphate , 1-stearoyl-sn-glycerol 3-phosphate). This can be achieve by a sn-glycerol-3-phosphate 1-0-acyltransferase that interacts either with a long-chain acyl-CoA or with an acyl-[acp]. The 1-acyl-sn-glycerol 3-phosphate is transformed into a 1,2-diacyl-sn-glycerol 3-phosphate through a 1-acylglycerol-3-phosphate O-acyltransferase. This compound is then converted into a CPD-diacylglycerol through a CTP (phosphatidate cytididyltransferase. CPD-diacylglycerol can be transformed either to a L-1-phosphatidylserine or a L-1-phosphatidylglycerol-phosphate through a phosphatidylserine synthase or a phosphatidylglycerophosphate synthase respectively. The L-1-phosphatidylserine transforms into L-1-phosphatidylethanolamine through a phosphatidylserine decarboxylase, o the other hand L-1-phosphatidylglycerol-phosphate gets transformed into a L-1-phosphatidyl-glycerol through a phosphatidylglycerophosphatase. These 2 products combines produce a cardiolipin and a ethanolamine. The L-1 phosphatidyl-glycerol can also interact with cardiolipin synthase resulting in a glycerol and a cardiolipin.

## References
PMID 26443744